One subsystem of 382_genome (pavan-kumar-s/community_modelling), a genome-scale metabolic model of an organism or community that the file does not name: 15 reactions and 5 genes.

reaction | equation | compartment | EC | gene rule | PMID
ATP:guanosine 5'-phosphotransferase | ATP + Guanosine → H+ + ADP + GMP | cytosol | 2.7.1.73 | NODE_1_3789079_3790380 | -
Adenosine aminohydrolase | H2O + H+ + Adenosine → NH3 + Inosine | cytosol | 3.5.4.4 | NODE_1_195196_196194 or NODE_1_1249800_1249072 | -
ATP:inosine 5'-phosphotransferase | ATP + Inosine → H+ + ADP + IMP | cytosol | 2.7.1.73 | NODE_1_3789079_3790380 | -
inosine:phosphate alpha-D-ribosyltransferase | Phosphate + Inosine ⇌ Ribose 1-phosphate + HYXN | cytosol | 2.4.2.1 | NODE_1_1055283_1054453 or NODE_1_1249800_1249072 | -
Deoxyinosine:orthophosphate ribosyltransferase | Phosphate + Deoxyinosine ⇌ HYXN + deoxyribose-1-phosphate | cytosol | 2.4.2.1 | NODE_1_1055283_1054453 or NODE_1_1249800_1249072 or NODE_1_3261515_3262711 | -
Deoxyguanosine:orthophosphate ribosyltransferase | Phosphate + Deoxyguanosine ⇌ Guanine + deoxyribose-1-phosphate | cytosol | 2.4.2.1 | NODE_1_1055283_1054453 or NODE_1_1249800_1249072 or NODE_1_3261515_3262711 | -
guanosine:phosphate alpha-D-ribosyltransferase | Phosphate + Guanosine ⇌ Ribose 1-phosphate + Guanine | cytosol | 2.4.2.1 | NODE_1_1055283_1054453 or NODE_1_1249800_1249072 | -
Adenosine:phosphate alpha-D-ribosyltransferase | Phosphate + Adenosine ⇌ Adenine + Ribose 1-phosphate | cytosol | 2.4.2.1 | NODE_1_1055283_1054453 or NODE_1_1249800_1249072 | -
Deoxyadenosine:orthophosphate ribosyltransferase | Phosphate + Deoxyadenosine ⇌ Adenine + deoxyribose-1-phosphate | cytosol | 2.4.2.1 | NODE_1_1055283_1054453 or NODE_1_1249800_1249072 | -
deoxyuridine:orthophosphate 2-deoxy-D-ribosyltransferase | Phosphate + Deoxyuridine ⇌ Uracil + deoxyribose-1-phosphate | cytosol | 2.4.2.1 | NODE_1_1055283_1054453 or NODE_1_1249800_1249072 or NODE_1_3261515_3262711 | -
purine-nucleoside:phosphate ribosyltransferase | Phosphate + Nebularine ⇌ Ribose 1-phosphate + Purine | cytosol | 2.4.2.1 | NODE_1_1055283_1054453 or NODE_1_1249800_1249072 | -
N-Ribosylnicotinamide:orthophosphate ribosyltransferase | Phosphate + N-Ribosylnicotinamide → H+ + Nicotinamide + Ribose 1-phosphate | cytosol | 2.4.2.1 | NODE_1_1055283_1054453 or NODE_1_1249800_1249072 | -
Nicotinate D-ribonucleoside:orthophosphate ribosyltransferase | Phosphate + Nicotinate D-ribonucleoside → H+ + Ribose 1-phosphate + Niacin | cytosol | 2.4.2.1 | NODE_1_1055283_1054453 or NODE_1_1249800_1249072 | -
Xanthosine:orthophosphate ribosyltransferase | Phosphate + Xanthosine → Ribose 1-phosphate + XAN | cytosol | 2.4.2.1 | NODE_1_1055283_1054453 or NODE_1_1249800_1249072 | -
Deoxyadenosine aminohydrolase | H2O + H+ + Deoxyadenosine → NH3 + Deoxyinosine | cytosol | 3.5.4.4 | NODE_1_195196_196194 or NODE_1_1249800_1249072 | -

Genes: NODE_1_3789079_3790380, NODE_1_195196_196194, NODE_1_1249800_1249072, NODE_1_1055283_1054453, NODE_1_3261515_3262711

Subsystem: adenine and adenosine salvage V